One subsystem of 1224745.3.PATRIC.KEGGprot.bhi (csbl/cdifficile_diet_interactions), a genome-scale metabolic model of an organism or community that the file does not name: 9 reactions and 19 genes.
The model file names no subsystems; reactions are grouped by the subsystem or pathway that their identifiers have in BiGG, VMH, KEGG or MetaCyc, so a group may be only a fragment of its pathway.
The model names genes by KEGG entries, such as cdc:CD196_1580. These are probably homologs, not this organism's own genes.

- Glycine + Tetrahydrofolate + NAD <-> 5-10-Methylenetetrahydrofolate + NADH + CO2 + NH3 in the cytosol. Aminomethyltransferase (EC 1.4.4.2, 1.8.1.4, 2.1.2.10), encoded by cdc:CD196_1580 or cdf:CD630_07230 or dsl:Dacsa_3563 or cdf:CD630_07290 or cdc:CD196_1581.
- NADP + Glycerate <-> Tartronate semialdehyde + NADPH + H+ in the cytosol. (R)-Glycerate:NADP+ oxidoreductase (EC 1.1.1.60), encoded by cdc:CD196_2655.
- NAD + Glycerate <-> NADH + H+ + Tartronate semialdehyde in the cytosol. 2-Hydroxy-3-Oxopropionate Reductase (EC 1.1.1.60), encoded by cdc:CD196_2655.
- 4-Hydroxy-2-oxoglutarate <-> Pyruvate + Glyoxalate in the cytosol. 2-Keto-4-Hydroxyglutaric Aldolase (EC 4.1.3.16, 4.1.3.42), encoded by cdc:CD196_3441.
- 2-Phosphoglycolate + H2O -> Glycolate + Phosphate in the cytosol. Phosphoglycolate Phosphatase, Glyoxysomal (EC 3.1.3.18), encoded by cdc:CD196_2412 or cdc:CD196_3397.
- O2 + Glycolate -> H2O2 + Glyoxalate in the cytosol. (S)-2-Hydroxy-Acid Oxidase (EC 1.1.3.15), encoded by cdf:CD630_11730 or bts:Btus_1991.
- Oxalate + H+ -> CO2 + Formate in the cytosol. Oxalate Decarboxylase (EC 4.1.1.2), encoded by bbar:RHAL1_03023.
- NAD + Formate -> NADH + CO2 in the cytosol. Nad+ Oxidoreductase (EC 1.17.1.9, 1.2.1.2), encoded by colw:A3Q33_18170 or laqu:R2C4_16760 or dca:Desca_1018 or sth:STH3295 or tos:Theos_1375 or pab:PAB2442.
- 2 H2O2 -> 2 H2O + O2 in the cytosol. CAT (EC 1.11.1.21, 1.11.1.6), encoded by rsa:RSal33209_0845.

Genes: cdc:CD196_1580, cdf:CD630_07230, dsl:Dacsa_3563, cdf:CD630_07290, cdc:CD196_1581, colw:A3Q33_18170, laqu:R2C4_16760, dca:Desca_1018, sth:STH3295, tos:Theos_1375, pab:PAB2442, cdc:CD196_2655, cdc:CD196_3441, cdc:CD196_2412, cdc:CD196_3397, cdf:CD630_11730, bts:Btus_1991, bbar:RHAL1_03023, rsa:RSal33209_0845

Subsystem: Glyoxylate and dicarboxylate metabolism